One subsystem of 1386968.3 (emmamglass/PATHGENN), a genome-scale metabolic model of Francisella tularensis subsp. novicida PA10-7858: 42 reactions and 21 genes.
The model file names no subsystems; reactions are grouped by the subsystem or pathway that their identifiers have in BiGG, VMH, KEGG or MetaCyc, so a group may be only a fragment of its pathway.
Gene identifiers with a prefix, such as spsc:E2P86_05935, appear to be sequence matches in KEGG and can belong to other species.

- NADP + R-3-hydroxypalmitoyl-acyl-carrierprotein- + 2 H+ <-> NADPH + 3-oxohexadecanoyl-acp in the cytosol. (3R)-3-Hydroxypalmitoyl-[acyl-carrier-protein]:NADP+ oxidoreductase (EC 1.1.1.100, 2.3.1.85, 2.3.1.86), encoded by spsc:E2P86_05935 or ftr:NE061598_06615 or fll:EI427_03530 or ftn:FTN_1339 or baci:B1NLA3E_06770 or baco:OXB_1758 or sfq:C7J90_08200 or abi:Aboo_0217.
- Myristoyl-ACP + Malonyl-acyl-carrierprotein- <-> CO2 + 3-oxohexadecanoyl-acp + ACP in the cytosol. 3-oxoacyl-[acyl-carrier-protein] synthase (EC 2.3.1.179, 2.3.1.180, 2.3.1.41), encoded by ftw:FTW_0514.
- Octanoyl-ACP + H2O <-> octanoate + H+ + ACP in the cytosol. Fatty-Acyl-Acp Hydrolase (N-C8:0) (EC 3.1.2.-, 3.1.2.14), encoded by dca:Desca_0508.
- Decanoyl-ACP + H2O <-> Decanoate + H+ + ACP in the cytosol. Fatty-Acyl-Acp Hydrolase (N-C10:0) (EC 3.1.2.-, 3.1.2.14), encoded by dca:Desca_0508.
- Dodecanoyl-ACP + H2O <-> ddca + H+ + ACP in the cytosol. 3.1.2.21-RXN (EC 3.1.2.14), encoded by dca:Desca_0508.
- H+ + Malonyl-CoA + ACP <-> Malonyl-acyl-carrierprotein- + CoA in the cytosol. FabD (EC 2.3.1.39, 2.3.1.85, 2.3.1.86), encoded by ftu:FTT_1374.
- Butyryl-ACP + Malonyl-acyl-carrierprotein- <-> CO2 + 3-Oxohexanoyl-[acp] + ACP in the cytosol. 3-oxo-hexanoyl-[acyl-carrier protein] synthase (EC 2.3.1.179, 2.3.1.180, 2.3.1.41), encoded by ftw:FTW_0514.
- D-3-Hydroxyhexanoyl-[acp] + NADP <-> 3-Oxohexanoyl-[acp] + NADPH in the cytosol. 3-Hydroxyhexanoyl-[Acyl-Carrier Protein] Reductase (EC 1.1.1.100, 2.3.1.85, 2.3.1.86), encoded by spsc:E2P86_05935 or ftr:NE061598_06615 or fll:EI427_03530 or ftn:FTN_1339 or baci:B1NLA3E_06770 or baco:OXB_1758 or sfq:C7J90_08200 or abi:Aboo_0217.
- Octanoyl-ACP + Malonyl-acyl-carrierprotein- <-> CO2 + 3-oxodecanoyl-acp + ACP in the cytosol. 3-oxo-decanoyl-[acyl-carrier protein] synthase (EC 2.3.1.179, 2.3.1.180, 2.3.1.41), encoded by ftw:FTW_0514.
- (R)-3-Hydroxydecanoyl-[acyl-carrier protein] + NADP <-> 3-oxodecanoyl-acp + NADPH + H+ in the cytosol. (3R)-3-Hydroxydecanoyl-[acyl-carrier-protein]:NADP+ oxidoreductase (EC 1.1.1.100, 2.3.1.85, 2.3.1.86), encoded by spsc:E2P86_05935 or ftr:NE061598_06615 or fll:EI427_03530 or ftn:FTN_1339 or baci:B1NLA3E_06770 or baco:OXB_1758 or sfq:C7J90_08200 or abi:Aboo_0217.
- Dodecanoyl-ACP + Malonyl-acyl-carrierprotein- <-> CO2 + 3-oxotetradecanoyl-acp + ACP in the cytosol. Beta-Ketoacyl-Acp Synthetase (EC 2.3.1.179, 2.3.1.180, 2.3.1.41), encoded by ftw:FTW_0514.
- HMA + NADP <-> 3-oxotetradecanoyl-acp + NADPH in the cytosol. 3-Oxo-Meristoyl-[Acyl-Carrier Protein] Reductase (EC 1.1.1.100, 2.3.1.85, 2.3.1.86), encoded by spsc:E2P86_05935 or ftr:NE061598_06615 or fll:EI427_03530 or ftn:FTN_1339 or baci:B1NLA3E_06770 or baco:OXB_1758 or sfq:C7J90_08200 or abi:Aboo_0217.
- Hexanoyl-ACP + H+ + Malonyl-acyl-carrierprotein- <-> CO2 + 3-oxooctanoyl-acp + ACP in the cytosol. 3-oxo-octanoyl-[acyl-carrier protein] synthase (EC 2.3.1.179, 2.3.1.180, 2.3.1.41), encoded by ftw:FTW_0514.
- (R)-3-Hydroxyoctanoyl-[acyl-carrier protein] + NADP <-> 3-oxooctanoyl-acp + NADPH + H+ in the cytosol. (3R)-3-Hydroxyoctanoyl-[acyl-carrier-protein]:NADP+ oxidoreductase (EC 1.1.1.100, 2.3.1.85, 2.3.1.86), encoded by spsc:E2P86_05935 or ftr:NE061598_06615 or fll:EI427_03530 or ftn:FTN_1339 or baci:B1NLA3E_06770 or baco:OXB_1758 or sfq:C7J90_08200 or abi:Aboo_0217.
- Acetyl-ACP + Malonyl-acyl-carrierprotein- <-> CO2 + Acetoacetyl-ACP + ACP in the cytosol. Acetoacetyl-[Acyl-Carrier Protein] Synthase (EC 2.3.1.179, 2.3.1.180, 2.3.1.41), encoded by ftw:FTW_0514.
- (R)-3-Hydroxybutanoyl-[acyl-carrier protein] + NADP <-> Acetoacetyl-ACP + NADPH in the cytosol. (3R)-3-Hydroxybutanoyl-[acyl-carrier protein]:NADP+ oxidoreductase (EC 1.1.1.100, 2.3.1.85, 2.3.1.86), encoded by spsc:E2P86_05935 or ftr:NE061598_06615 or fll:EI427_03530 or ftn:FTN_1339 or baci:B1NLA3E_06770 or baco:OXB_1758 or sfq:C7J90_08200 or abi:Aboo_0217.
- Decanoyl-ACP + Malonyl-acyl-carrierprotein- <-> CO2 + 3-oxododecanoyl-acp + ACP in the cytosol. 3-oxo-dodecanoyl-[acyl-carrier protein] synthase (EC 2.3.1.179, 2.3.1.180, 2.3.1.41), encoded by ftw:FTW_0514.
- D-3-Hydroxydodecanoyl-[acp] + NADP <-> 3-oxododecanoyl-acp + NADPH in the cytosol. 3-Oxo-Dodecanoyl-[Acyl-Carrier Protein] Reductase (EC 1.1.1.100, 2.3.1.85, 2.3.1.86), encoded by spsc:E2P86_05935 or ftr:NE061598_06615 or fll:EI427_03530 or ftn:FTN_1339 or baci:B1NLA3E_06770 or baco:OXB_1758 or sfq:C7J90_08200 or abi:Aboo_0217.
- hexadecanoyl-acp + H+ + Malonyl-acyl-carrierprotein- <-> 3-Oxostearoyl-[acp] + CO2 + ACP in the cytosol. 3-Oxoacyl-[Acyl-Carrier-Protein] Synthase Homolog (EC 2.3.1.-, 2.3.1.179, 2.3.1.41), encoded by ftw:FTW_0514.
- Palmitate + ATP + CoA -> Palmitoyl-CoA + PPi + AMP + H+ in the cytosol. Acyl-Coenzyme A Ligase (EC 6.2.1.3), encoded by bgm:CAL15_20670 or ftn:FTN_1436 or ftn:FTN_1273.
- (R)-3-Hydroxyoctanoyl-[acyl-carrier protein] <-> (2E)-Octenoyl-[acp] + H2O in the cytosol. Fatty-Acid Synthase (EC 2.3.1.85, 2.3.1.86, 4.2.1.58), encoded by ftu:FTT_1570c or deo:CAY53_11710.
- NADPH + H+ + (2E)-Octenoyl-[acp] <-> NADP + Octanoyl-ACP in the cytosol. Enoyl-[Acyl-Carrier-Protein] Reductase (Nadph) (N-C8:0) (EC 1.3.1.10, 1.3.1.39, 2.3.1.85), encoded by ftn:FTN_1228.
- NAD + Octanoyl-ACP <-> NADH + H+ + (2E)-Octenoyl-[acp] in the cytosol. Trans Oct-2-Enoyl-[Acp] Reductase (EC 1.3.1.9, 2.3.1.86), encoded by ftn:FTN_1228.
- D-3-Hydroxyhexanoyl-[acp] <-> (2E)-Hexenoyl-[acp] + H2O in the cytosol. Fatty-Acid Synthase (EC 2.3.1.85, 2.3.1.86, 4.2.1.58), encoded by ftu:FTT_1570c or deo:CAY53_11710.
- NADPH + H+ + (2E)-Hexenoyl-[acp] <-> NADP + Hexanoyl-ACP in the cytosol. Enoyl-[Acyl-Carrier-Protein] Reductase (Nadph) (N-C6:0) (EC 1.3.1.10, 1.3.1.39, 2.3.1.85), encoded by ftn:FTN_1228.
- NAD + Hexanoyl-ACP <-> NADH + H+ + (2E)-Hexenoyl-[acp] in the cytosol. Trans Hex-2-Enoyl-[Acp]-Reductase (EC 1.3.1.9, 2.3.1.86), encoded by ftn:FTN_1228.
- (R)-3-Hydroxydecanoyl-[acyl-carrier protein] <-> (2E)-Decenoyl-[acp] + H2O + H+ in the cytosol. Fatty-Acid Synthase (EC 2.3.1.85, 2.3.1.86, 4.2.1.58), encoded by ftu:FTT_1570c or deo:CAY53_11710.
- NAD + Decanoyl-ACP <-> NADH + 2 H+ + (2E)-Decenoyl-[acp] in the cytosol. 2enoyl-acp reductase (c10:0) (EC 1.3.1.9, 2.3.1.86), encoded by ftn:FTN_1228.
- NADPH + 2 H+ + (2E)-Decenoyl-[acp] <-> NADP + Decanoyl-ACP in the cytosol. Enoyl-[Acyl-Carrier-Protein] Reductase (Nadph) (N-C10:0) (EC 1.3.1.10, 2.3.1.85), encoded by ftn:FTN_1228.
- (R)-3-Hydroxybutanoyl-[acyl-carrier protein] <-> But-2-enoyl-[acyl-carrier protein] + H2O in the cytosol. Crotonoyl-[Acyl-Carrier-Protein] Hydratase (EC 4.2.1.58), encoded by ftu:FTT_1570c or deo:CAY53_11710.
- NAD + Butyryl-ACP <-> NADH + 2 H+ + But-2-enoyl-[acyl-carrier protein] in the cytosol. 2enoyl-acp reductase (c4:0) (EC 1.3.1.9, 2.3.1.86), encoded by ftn:FTN_1228.
- NADPH + 2 H+ + But-2-enoyl-[acyl-carrier protein] <-> NADP + Butyryl-ACP in the cytosol. Enoyl-[Acyl-Carrier-Protein] Reductase (Nadph) (N-C4:0) (EC 1.3.1.10), encoded by ftn:FTN_1228.
- D-3-Hydroxydodecanoyl-[acp] <-> (2E)-Dodecenoyl-[acp] + H2O in the cytosol. Fatty-Acid Synthase (EC 2.3.1.85, 2.3.1.86, 4.2.1.58), encoded by ftu:FTT_1570c or deo:CAY53_11710.
- NAD + Dodecanoyl-ACP <-> NADH + 2 H+ + (2E)-Dodecenoyl-[acp] in the cytosol. Trans Dodec-2-Enoyl-[Acp] Reductase (EC 1.3.1.9, 2.3.1.86), encoded by ftn:FTN_1228.
- NADPH + 2 H+ + (2E)-Dodecenoyl-[acp] <-> NADP + Dodecanoyl-ACP in the cytosol. Enoyl-[Acyl-Carrier-Protein] Reductase (Nadph) (N-C12:0) (EC 1.3.1.10, 1.3.1.39, 2.3.1.85), encoded by ftn:FTN_1228.
- HMA <-> (2E)-Tetradecenoyl-[acp] + H2O in the cytosol. Fatty-Acid Synthase (EC 2.3.1.85, 2.3.1.86, 4.2.1.59), encoded by ftu:FTT_1570c or deo:CAY53_11710.
- NAD + Myristoyl-ACP <-> NADH + 2 H+ + (2E)-Tetradecenoyl-[acp] in the cytosol. C-acyltransferase(decarboxylating, oxoacyl- and enoyl-reducing) (EC 1.3.1.9, 2.3.1.86), encoded by ftn:FTN_1228.
- NADP + Myristoyl-ACP <-> NADPH + 2 H+ + (2E)-Tetradecenoyl-[acp] in the cytosol. C-acyltransferase(decarboxylating, oxoacyl- and enoyl-reducing and (EC 1.3.1.10, 2.3.1.85), encoded by ftn:FTN_1228.
- 2 H+ + R-3-hydroxypalmitoyl-acyl-carrierprotein- <-> (2E)-Hexadecenoyl-[acp] + H2O in the cytosol. Fatty-Acid Synthase (EC 2.3.1.85, 2.3.1.86, 4.2.1.61), encoded by ftu:FTT_1570c or deo:CAY53_11710.
- NADPH + H+ + (2E)-Hexadecenoyl-[acp] <-> NADP + hexadecanoyl-acp in the cytosol. Hexadecanoyl-[Acyl-Carrier Protein:Malonyl-Coa (EC 1.3.1.10, 2.3.1.85), encoded by ftn:FTN_1228.
- NAD + hexadecanoyl-acp <-> NADH + H+ + (2E)-Hexadecenoyl-[acp] in the cytosol. 2enoyl-acp reductase (c16:0) (EC 1.3.1.9, 2.3.1.86), encoded by ftn:FTN_1228.
- ATP + Acetyl-CoA + H2CO3 -> Malonyl-CoA + ADP + Phosphate + H+ in the cytosol. ACCOACr (EC 6.4.1.2), encoded by ftq:RO31_0402 or ftw:FTW_0793 or fcf:FNFX1_0554 or ftn:FTN_0563.

Genes: spsc:E2P86_05935, ftr:NE061598_06615, fll:EI427_03530, ftn:FTN_1339, baci:B1NLA3E_06770, baco:OXB_1758, sfq:C7J90_08200, abi:Aboo_0217, bgm:CAL15_20670, ftn:FTN_1436, ftn:FTN_1273, ftu:FTT_1570c, deo:CAY53_11710, ftq:RO31_0402, ftw:FTW_0793, fcf:FNFX1_0554, ftn:FTN_0563, dca:Desca_0508, ftu:FTT_1374, ftw:FTW_0514, ftn:FTN_1228

Subsystem: Fatty acid biosynthesis